Lysine metabolism in Comamonas aquatica CJG
Subsystem of AGORA2 Comamonas aquatica CJG, a genome-scale metabolic model of Comamonas aquatica CJG, version 2.01. It holds 6 reactions and 5 genes.

reaction | equation | compartment | EC | gene rule | PMID
AATAi: 2-Aminoadipate Transaminase, Irreversible | L-2-aminoadipate(1-) + 2-Oxoglutarate <-> 2-oxoadipate(2-) + L-glutamate | cytosol | 2.6.1.39 | MA05_RS00320 | -
L2A6ODs: L-2-Amino-6-oxopimelate conversion to 2,3,4,5-Tetrahydrodipicolinate (spontaneous) | L-2-Amino-6-oxopimelate -> Water + proton + 2,3,4,5-Tetrahydrodipicolinate | cytosol | - | - | -
SDPDS: succinyl-diaminopimelate desuccinylase | Water + N-Succinyl-LL-2,6-diaminoheptanedioate -> LL-2,6-Diaminoheptanedioate + Succinate | cytosol | 3.5.1.18 | MA05_RS10220 | -
DAPE: diaminopimelate epimerase | LL-2,6-Diaminoheptanedioate <-> meso-2,6-Diaminoheptanedioate | cytosol | 5.1.1.7 | MA05_RS15435 | -
DAPDC: diaminopimelate decarboxylase | meso-2,6-Diaminoheptanedioate + proton -> Carbon dioxide + L-lysine | cytosol | 4.1.1.20 | MA05_RS06195 | -
LYSDC: lysine decarboxylase | proton + L-lysine -> 1,5-Diaminopentane + Carbon dioxide | cytosol | 4.1.1.18 | MA05_RS11865 | -